One subsystem of 28129.57 (emmamglass/ProbioticsAndWomensHealth), a genome-scale metabolic model of Prevotella denticola: 12 reactions and 20 genes.
The model file names no subsystems; reactions are grouped by the subsystem or pathway that their identifiers have in BiGG, VMH, KEGG or MetaCyc, so a group may be only a fragment of its pathway.
Gene identifiers with a prefix, such as pdn:HMPREF9137_0806, appear to be sequence matches in KEGG and can belong to other species.

1. Udp-Glucuronate Decarboxylase, EC 4.1.1.35
   UDPglucuronate + H+ → UDP-xylose + CO2  (cytosol)
   Genes: pdn:HMPREF9137_0806

2. beta-D-Glucose 1-phosphate 1,6-phosphomutase, EC 5.4.2.6
   beta-D-Glucose 1-phosphate ⇌ beta-D-Glucose 6-phosphate  (cytosol)
   Genes: pdn:HMPREF9137_1697 or pdt:Prede_0647

3. maltose glucohydrolase, EC 3.2.1.20
   Maltose + H2O ⇌ 2 ALPHA-D-GLUCOSE  (cytosol)
   Genes: pdn:HMPREF9137_0994 or bcac:CGC64_02485

4. R06088, EC 3.2.1.20, 3.2.1.26, 3.2.1.48
   H2O + Sucrose ⇌ ALPHA-D-GLUCOSE + FRUCTOSE  (cytosol)
   Genes: pdn:HMPREF9137_0994 or pdn:HMPREF9137_0665 or pdn:HMPREF9137_0671 or bcac:CGC64_02485

5. Hexokinase, EC 2.7.1.1, 2.7.1.4
   FRUCTOSE + ATP ⇌ ADP + H+ + 6-O-phosphonato-beta-D-fructofuranose  (cytosol)
   Genes: pdn:HMPREF9137_0674 or pdn:HMPREF9137_0678

6. Maltose alpha-D-glucosylmutase, EC 5.4.99.16
   Maltose ⇌ TRHL  (cytosol)
   Genes: pdn:HMPREF9137_1000 or pdn:HMPREF9137_0421

7. Alpha,Alpha-Trehalase (Vacuolar), EC 3.2.1.28
   H2O + TRHL ⇌ 2 D-Glucose  (cytosol)
   Genes: pdn:HMPREF9137_0991

8. D-Glucoside glucohydrolase, EC 3.2.1.21
   D-Glucoside + H2O ⇌ ROH + D-Glucose  (cytosol)
   Genes: noa:BKM31_32915 or pary:A4V02_09075 or pdn:HMPREF9137_1998

9. Cellobiose Glucohydrolase, EC 3.2.1.21
   CELB + H2O ⇌ 2 beta-D-Glucose  (cytosol)
   Genes: noa:BKM31_32915 or pary:A4V02_09075 or pdn:HMPREF9137_1998

10. 1,4-alpha-D-Glucan:orthophosphate alpha-D-glucosyltransferase, EC 2.4.1.1
   Amylose + Glucose-1-phosphate ⇌ Phosphate + Starch  (cytosol)
   Genes: pdn:HMPREF9137_0463 or osp:Odosp_0296 or pdn:HMPREF9137_0726 or pdn:HMPREF9137_0724

11. Beta-Fructofuranosidase, EC 3.2.1.26
   6-Phosphosucrose + H2O ⇌ D-glucose-6-phosphate + D-Fructose  (cytosol)
   Genes: pdn:HMPREF9137_0665 or pdn:HMPREF9137_0671

12. Adenosine Diphosphate Glucose Pyrophosphorylase, EC 2.7.7.27
   ATP + Glucose-1-phosphate → ADPglucose + PPi  (cytosol)
   Genes: psez:HME7025_01977

Subsystem: Starch and sucrose metabolism